Cardiolipin Biosynthesis CL(16:1(9Z)/16:0/18:1(9Z)/18:1(9Z)) (SMP0077705, PW078721)

Organism: Bos taurus
Category: Metabolite Pathway / Metabolic
Propagated by homology from SMP0027507

Summary
Cardiolipin (CL) is an important component of the inner mitochondrial membrane where it constitutes about 20% of the total lipid composition. It is essential for the optimal function of numerous enzymes that are involved in mitochondrial energy metabolism. (Wikipedia) Cardiolipin biosynthesis occurs mainly in the mitochondria, but there also exists an alternative synthesis route for CDP-diacylglycerol that takes place in the endoplasmic reticulum. This second route may supplement this pathway. All membrane-localized enzymes are coloured dark green in the image. First, dihydroxyacetone phosphate (or glycerone phosphate) from glycolysis is used by the cytosolic enzyme glycerol-3-phosphate dehydrogenase [NAD(+)] to synthesize sn-glycerol 3-phosphate. Second, the mitochondrial outer membrane enzyme glycerol-3-phosphate acyltransferase esterifies an acyl-group to the sn-1 position of sn-glycerol 3-phosphate to form 1-acyl-sn-glycerol 3-phosphate (lysophosphatidic acid or LPA). Third, the enzyme 1-acyl-sn-glycerol-3-phosphate acyltransferase converts LPA into phosphatidic acid (PA or 1,2-diacyl-sn-glycerol 3-phosphate) by esterifying an acyl-group to the sn-2 position of the glycerol backbone. PA is then transferred to the inner mitochondrial membrane to continue cardiolipin synthesis. Fourth, magnesium-dependent phosphatidate cytidylyltransferase catalyzes the conversion of PA into CDP-diacylglycerol. Fifth, CDP-diacylglycerol--glycerol-3-phosphate 3-phosphatidyltransferase synthesizes phosphatidylglycerophosphate (PGP). Sixth, phosphatidylglycerophosphatase and protein-tyrosine phosphatase dephosphorylates PGP to form phosphatidylglycerol (PG). Last, cardiolipin synthase catalyzes the synthesis of cardiolipin by transferring a phosphatidyl group from a second CDP-diacylglycerol to PG. It requires a divalent metal cation cofactor.

Reactions and transport
1. NADH + Dihydroxyacetone phosphate + Hydrogen Ion => NAD + Glycerol 3-phosphate; enzyme: Glycerol-3-phosphate dehydrogenase [NAD(+)], cytoplasmic (GPD1)
2. Palmitoleyl-CoA + Glycerol 3-phosphate => Coenzyme A + LPA(16:1(9Z)/0:0); enzyme: Dihydroxyacetone phosphate acyltransferase (GNPAT)
3. LPA(16:1(9Z)/0:0) + Palmityl-CoA => Coenzyme A + PA(16:1(9Z)/16:0); enzyme: 1-acyl-sn-glycerol-3-phosphate acyltransferase delta (AGPAT4)
4. Transport: PA(16:1(9Z)/16:0) [Mitochondrial Outer Membrane] => PA(16:1(9Z)/16:0) [Mitochondrial Inner Membrane]
5. Cytidine triphosphate + PA(16:1(9Z)/16:0) => CDP-DG(16:1(9Z)/16:0) + Pyrophosphate; enzyme: Phosphatidate cytidylyltransferase 2 (CDS2); EC 2.7.7.41
6. CDP-DG(16:1(9Z)/16:0) + Glycerol 3-phosphate => Cytidine monophosphate + PGP(16:1(9Z)/16:0); enzyme: CDP-diacylglycerol--glycerol-3-phosphate 3-phosphatidyltransferase, mitochondrial (PGS1); EC 2.7.8.5
7. PGP(16:1(9Z)/16:0) + Water => PG(16:1(9Z)/16:0) + Phosphate; enzyme: Protein tyrosine phosphatase, mitochondrial 1 (PTPMT1)
8. CDP-DG(18:1(9Z)/18:1(9Z)) + PG(16:1(9Z)/16:0) => CL(16:1(9Z)/16:0/18:1(9Z)/18:1(9Z)) + Cytidine monophosphate; enzyme: CRLS1 protein (CRLS1)

Linked pathways
Glycolysis via Dihydroxyacetone phosphate

Proteins
Glycerol-3-phosphate dehydrogenase [NAD(+)], cytoplasmic (GPD1, Q5EA88); Phosphatidate cytidylyltransferase 2 (CDS2, A0JNC1); Dihydroxyacetone phosphate acyltransferase (GNPAT, A4IF87); CDP-diacylglycerol--glycerol-3-phosphate 3-phosphatidyltransferase, mitochondrial (PGS1, Q2KJ28); CRLS1 protein (CRLS1, A5PJS7); Protein tyrosine phosphatase, mitochondrial 1 (PTPMT1, Q2NKZ7); 1-acyl-sn-glycerol-3-phosphate acyltransferase delta (AGPAT4, Q5E9R2)

Metabolites
CDP-DG(16:1(9Z)/16:0); CDP-DG(18:1(9Z)/18:1(9Z)); CL(16:1(9Z)/16:0/18:1(9Z)/18:1(9Z)); Coenzyme A; Cytidine monophosphate; Cytidine triphosphate; Dihydroxyacetone phosphate; Glycerol 3-phosphate; Hydrogen Ion; LPA(16:1(9Z)/0:0); NAD; NADH; PA(16:1(9Z)/16:0); PG(16:1(9Z)/16:0); PGP(16:1(9Z)/16:0); Palmitoleyl-CoA; Palmityl-CoA; Phosphate; Pyrophosphate; Water

References
PMID 22409430, PMID 16305752, PMID 19393038